One subsystem of bin.3.orig (franciscozorrilla/metaGEM), a genome-scale metabolic model of an organism or community that the file does not name: 40 reactions and 16 genes.
The model file names no subsystems; reactions are grouped by the subsystem or pathway that their identifiers have in BiGG, VMH, KEGG or MetaCyc, so a group may be only a fragment of its pathway.

- N-Acetyl-D-glucosamine 6-phosphate + H2O => Acetate + D-Glucosamine 6-phosphate in the cytosol. N-acetylglucosamine-6-phosphate deacetylase (EC 3.5.1.25), encoded by NODE_713_length_4253_cov_2_895665.
- D-Glucosamine 6-phosphate + H2O => D-Fructose 6-phosphate + Ammonium in the cytosol. Glucosamine-6-phosphate deaminase (EC 3.5.99.6), encoded by NODE_713_length_4253_cov_2_895665.
- D-Glyceraldehyde + H+ + NADH <=> Glycerol + NAD+ in the cytosol. Alcohol dehydrogenase (glycerol) (EC 1.1.1.72), encoded by NODE_328_length_6734_cov_3_045516.
- NAD+ + Butanol <=> Butanal + H+ + NADH in the cytosol. Alcohol dehydrogenase (butanol) (EC 1.1.1, 1.1.1.-), encoded by NODE_328_length_6734_cov_3_045516.
- D Arabinose <=> D-Ribulose in the cytosol. L-fucose isomerase (EC 5.3.1.3), encoded by NODE_510_length_5248_cov_3_029078.
- H2O + Cyclic diguanosine monophosphate => H+ + 5-Phosphoguanylyl(3->5)guanosine in the cytosol. 3,5-cyclic-nucleotide phosphodiesterase, encoded by NODE_72_length_15385_cov_3_271885.
- ATP + Deoxyribose => 2-Deoxy-D-ribose 5-phosphate + ADP + H+ in the cytosol. Deoxyribokinase (EC 2.7.1.15), no gene assigned.
- 2-Deoxy-D-ribose 5-phosphate => Acetaldehyde + Glyceraldehyde 3-phosphate in the cytosol. Deoxyribose-phosphate aldolase (EC 4.1.2.4), no gene assigned.
- D-Tagatose 1,6-biphosphate <=> Dihydroxyacetone phosphate + Glyceraldehyde 3-phosphate in the cytosol. Tagatose-bisphosphate aldolase (EC 4.1.2.40), no gene assigned.
- Butanoyl-CoA + FAD + H2O + NAD+ => Acetoacetyl-CoA + FADH2 + H+ + NADH in the cytosol. Fatty acid oxidation (Butanoyl-CoA ), no gene assigned.
- Glycerol 2-phosphate + H2O => Glycerol + Phosphate in the cytosol. Glycerol-2-phosphate phosphatase (EC 3.1.3.19), encoded by NODE_290_length_7246_cov_3_175914.
- ATP + D-Galactose <=> ADP + Alpha-D-Galactose 1-phosphate + H+ in the cytosol. Galactokinase (EC 2.7.1.6), no gene assigned.
- Alpha-D-Galactose 1-phosphate + UDPglucose <=> D-Glucose 1-phosphate + UDPgalactose in the cytosol. UDPglucose--hexose-1-phosphate uridylyltransferase (EC 2.7.7.12), no gene assigned.
- Maltopentaose + Phosphate <=> D-Glucose 1-phosphate + Maltotetraose in the cytosol. Maltodextrin phosphorylase (maltopentaose) (EC 2.4.1.1), encoded by NODE_61_length_16313_cov_3_386025.
- Maltohexaose + Phosphate <=> D-Glucose 1-phosphate + Maltopentaose in the cytosol. Maltodextrin phosphorylase (maltohexaose) (EC 2.4.1.1), encoded by NODE_61_length_16313_cov_3_386025.
- Maltoheptaose + Phosphate <=> D-Glucose 1-phosphate + Maltohexaose in the cytosol. Maltodextrin phosphorylase (maltoheptaose) (EC 2.4.1.1), encoded by NODE_61_length_16313_cov_3_386025.
- D-Glucose 1-phosphate <=> D-Glucose 6-phosphate in the cytosol. Phosphoglucomutase (EC 5.4.2.5), encoded by NODE_149_length_10537_cov_3_399733 or NODE_440_length_5733_cov_2_873019.
- Maltose + Maltohexaose => D-Glucose + Maltoheptaose in the cytosol. Amylomaltase (maltohexaose) (EC 2.4.1.25), encoded by NODE_141_length_10885_cov_3_260757.
- H2O + Maltoheptaose => D-Glucose + Maltohexaose in the cytosol. Maltodextrin glucosidase (maltoheptaose) (EC 3.2.1.20), encoded by NODE_55_length_17518_cov_3_263987.
- H2O + Maltohexaose => D-Glucose + Maltopentaose in the cytosol. Maltodextrin glucosidase (maltohexaose) (EC 3.2.1.20), encoded by NODE_55_length_17518_cov_3_263987.
- Maltose + Maltopentaose => D-Glucose + Maltohexaose in the cytosol. Amylomaltase (maltopentaose) (EC 2.4.1.25), encoded by NODE_141_length_10885_cov_3_260757.
- H2O + Maltopentaose => D-Glucose + Maltotetraose in the cytosol. Maltodextrin glucosidase (maltopentaose) (EC 3.2.1.74), encoded by NODE_55_length_17518_cov_3_263987.
- Maltose + Maltotetraose => D-Glucose + Maltopentaose in the cytosol. Amylomaltase (maltotetraose) (EC 2.4.1.25), encoded by NODE_141_length_10885_cov_3_260757.
- H2O + Maltotetraose => D-Glucose + Maltotriose in the cytosol. Maltodextrin glucosidase (maltotetraose), encoded by NODE_55_length_17518_cov_3_263987.
- Maltose + Maltotriose => D-Glucose + Maltotetraose in the cytosol. Amylomaltase (maltotriose) (EC 2.4.1.25), encoded by NODE_141_length_10885_cov_3_260757.
- H2O + Maltotriose => D-Glucose + Maltose in the cytosol. Maltodextrin glucosidase (maltotriose) (EC 3.2.1.20), encoded by NODE_55_length_17518_cov_3_263987.
- UDPglucose <=> UDPgalactose in the cytosol. UDPglucose 4-epimerase (EC 5.1.3.2), encoded by NODE_601_length_4709_cov_3_090460.
- Galactitol 1-phosphate + NAD+ <=> H+ + NADH + D-Tagatose 6-phosphate in the cytosol. Galactitol-1-phosphate dehydrogenase (EC 1.1.1.251, 1.1.1.), no gene assigned.
- ATP + D-Tagatose 6-phosphate => ADP + H+ + D-Tagatose 1,6-biphosphate in the cytosol. Phosphofructokinase (EC 2.7.1.56), encoded by NODE_350_length_6458_cov_3_527409.
- (3S)-3-Hydroxyadipyl-CoA + NAD+ <=> H+ + NADH + 3-Oxoadipyl-CoA in the cytosol. 3-hydroxyadipyl-CoA dehydrogenase (NAD+) (EC 1.1.1.35), no gene assigned.
- H2O + Lactose => D-Galactose + D-Glucose in the periplasm. B-galactosidase (EC 3.2.1.23), no gene assigned.
- D-Mannose 1-phosphate <=> D-Mannose 6-phosphate in the cytosol. Phosphomannomutase (EC 5.4.2.8), encoded by NODE_573_length_4832_cov_3_283441.
- 2-Oxobutanoate + CoA + Ferredoxin (oxidized form 4:2) <=> CO2 + H+ + Propanoyl-CoA + Ferredoxin (reduced form 4:2) in the cytosol. Pyruvate synthase, encoded by NODE_1151_length_3103_cov_3_133858 and NODE_205_length_8905_cov_3_239322.
- 4-Methyl-2-oxopentanoate + CoA + Ferredoxin (oxidized form 4:2) <=> CO2 + H+ + Isovaleryl-CoA + Ferredoxin (reduced form 4:2) in the cytosol. 4-methyl-2-oxopentaoate dehydrogenase (ferredoxin), encoded by NODE_1151_length_3103_cov_3_133858 and NODE_205_length_8905_cov_3_239322.
- 3-Methyl-2-oxobutanoate + CoA + Ferredoxin (oxidized form 4:2) <=> CO2 + H+ + Isobutyryl-CoA + Ferredoxin (reduced form 4:2) in the cytosol. 3-methyl-2-oxobutanoate dehydrogenase (ferredoxin), encoded by NODE_1151_length_3103_cov_3_133858 and NODE_205_length_8905_cov_3_239322.
- (S)-3-Methyl-2-oxopentanoate + CoA + Ferredoxin (oxidized form 4:2) <=> CO2 + H+ + 2-Methylbutanoyl-CoA + Ferredoxin (reduced form 4:2) in the cytosol. 3-methyl-2-oxopentanoate dehydrogenase (ferredoxin), encoded by NODE_1151_length_3103_cov_3_133858 and NODE_205_length_8905_cov_3_239322.
- Succinyl-CoA + 3-Methylbutanoic acid <=> Succinate + Isovaleryl-CoA in the cytosol. 3-oxoacid CoA-transferase (Succinyl-CoA: 3-methylbutanoate), encoded by NODE_1465_length_2695_cov_3_429924.
- Propanoyl-CoA + Succinate => Propionate (n-C3:0) + Succinyl-CoA in the cytosol. Propanoyl-CoA: succinate CoA-transferase (EC 2.8.3.1), encoded by NODE_1465_length_2695_cov_3_429924.
- ATP + CoA + Propionate (n-C3:0) => ADP + Phosphate + Propanoyl-CoA in the cytosol. Acetate-CoA ligase (ADP-forming) (EC 6.2.1.13), no gene assigned.
- 2-Oxobutanoate + CoA => Formate + Propanoyl-CoA in the cytosol. 2-Oxobutanoate formate lyase (EC 2.3.1.54), no gene assigned.

Genes: NODE_713_length_4253_cov_2_895665, NODE_328_length_6734_cov_3_045516, NODE_141_length_10885_cov_3_260757, NODE_510_length_5248_cov_3_029078, NODE_72_length_15385_cov_3_271885, NODE_290_length_7246_cov_3_175914, NODE_55_length_17518_cov_3_263987, NODE_61_length_16313_cov_3_386025, NODE_1465_length_2695_cov_3_429924, NODE_350_length_6458_cov_3_527409, NODE_149_length_10537_cov_3_399733, NODE_440_length_5733_cov_2_873019, NODE_573_length_4832_cov_3_283441, NODE_1151_length_3103_cov_3_133858, NODE_205_length_8905_cov_3_239322, NODE_601_length_4709_cov_3_090460

Subsystem: Alternate Carbon Metabolism